1262913.0 (lanl/friendlyNets): Thiamine metabolism
Organism: Parabacteroides sp. CAG:409
7 reactions and 6 genes.
The model file names no subsystems; reactions are grouped by the subsystem or pathway that their identifiers have in BiGG, VMH, KEGG or MetaCyc, so a group may be only a fragment of its pathway.

- Toxopyrimidine + ATP → 4-Amino-5-phosphomethyl-2-methylpyrimidine + ADP + H+ in the cytosol. ATP:4-amino-5-hydroxymethyl-2-methylpyrimidine 5-phosphotransferase (EC 2.7.1.49), encoded by CDE64790.1.
- ATP + H+ + 4-Amino-5-phosphomethyl-2-methylpyrimidine → ADP + 4-Amino-2-methyl-5-diphosphomethylpyrimidine in the cytosol. ATP:4-amino-2-methyl-5-phosphomethylpyrimidine phosphotransferase (EC 2.7.4.7), encoded by CDE64790.1.
- 4-Methyl-5--2-phosphoethyl-thiazole + 4-Amino-2-methyl-5-diphosphomethylpyrimidine → Thiamine phosphate + PPi in the cytosol. 2-methyl-4-amino-5-hydroxymethylpyrimidine-diphosphate:4-methyl-5-(2-phosphoethyl)-thiazole 2-methyl-4-aminopyridine-5-methenyltransferase (EC 2.5.1.3), encoded by CDE64783.1 or CDE64780.1.
- ATP + H+ + Thiamine phosphate → ADP + TPP in the cytosol. ATP:thiamin-phosphate phosphotransferase (EC 2.7.4.16), encoded by CDE59139.1.
- 2-(2-Carboxy-4-methylthiazol-5-yl)ethyl phosphate + 2 H+ + 4-Amino-2-methyl-5-diphosphomethylpyrimidine → CO2 + PPi + Thiamine phosphate in the cytosol. thiamine-phosphate diphosphorylase (EC 2.5.1.3), encoded by CDE64783.1 or CDE64780.1.
- S-Adenosyl-L-methionine + AIR ⇌ CO + 5'-Deoxyadenosine + Formate + L-Methionine + H+ + 4-Amino-5-phosphomethyl-2-methylpyrimidine in the cytosol. thiC (gene name) (EC 4.1.99.17), encoded by CDE61333.1.
- Pyruvate + H+ + Glyceraldehyde3-phosphate → CO2 + 1-deoxy-D-xylulose5-phosphate in the cytosol. 1-Deoxy-D-xylulose-5-phosphate pyruvate-lyase (carboxylating) (EC 2.2.1.7), encoded by CDE61572.1.